Faecalibacterium prausnitzii A2 165 (maitevs/proyecto_redes): Drug metabolism
Organism: Faecalibacterium prausnitzii
173 reactions and 6 genes.
The model file names no subsystems; reactions are grouped by the subsystem or pathway that their identifiers have in BiGG, VMH, KEGG or MetaCyc, so a group may be only a fragment of its pathway.

1. Clonazepam Microbiota nitroreduction
   Clonazepam + 3 H+ + 3 NADPH <-> 7-Aminoclonazepam + 2 H2O + 3 NADP+  (cytosol)
   Genes: 411483.3.2048.peg or 411483.3.2540.peg

2. Cytidine Deaminase (Gemcitabine)
   Gemcitabine + H2O + H+ -> 2,2-Difluorodeoxyuridine + Ammonium  (cytosol)
   Genes: 411483.3.570.peg

3. Nitrazepam Microbiota nitroreduction
   3 H+ + 3 NADPH + Nitrazepam, Benzalin, Neozepam <-> 7-Amino Nitrozepam + 2 H2O + 3 NADP+  (cytosol)
   Genes: 411483.3.2048.peg or 411483.3.2540.peg

4. Glycerone Phosphate Phosphohydrolase (Fostamatinib)
   O2 [extracellular] + R788 (Fostamatinib) [extracellular] -> phosphate [cytosol] + CO2 [extracellular] + R406 [extracellular]
   Genes: 411483.3.2386.peg

5. B-Galactosidase (Lactulose), Extracellular
   H2O + Lactulose -> D-Fructose + D-Galactose  (extracellular)
   Genes: 411483.3.145_8.peg

6. 1-hydroxy S-ibuprofen beta-glucuronidase
   1-hydroxy-S-ibuprofen-glucuronide + H2O -> 1-hydroxy-S-ibuprofen + D-glucuronate + H+  (cytosol)
   Genes: 411483.3.735_56.peg

7. 1-OH-midazolam-glucuronide beta-glucuronidase
   1-OH-midazolam-glucuronide + H2O -> 1-OH-midazolam + D-glucuronate  (cytosol)
   Genes: 411483.3.735_56.peg

8. 2-hydroxy-atorvastatin-acyl-glucuronide beta-glucuronidase
   2-hydroxy-atorvastatin-acyl-glucuronide + H2O -> 2-hydroxy-atorvastatin acid / ortho-hydroxy-atorvastatin acid + D-glucuronate + H+  (cytosol)
   Genes: 411483.3.735_56.peg

9. 2-hydroxy-atorvastatin-lactone-glucuronide beta-glucuronidase
   2-hydroxy-atorvastatin-lactone-glucuronide + H2O -> 2-hydroxy-atorvastatin-lactone / ortho-hydroxy-atorvastatin lactone + D-glucuronate  (cytosol)
   Genes: 411483.3.735_56.peg

10. 2-hydroxy-S-ibuprofen beta-glucuronidase
   2-hydroxy-S-ibuprofen-glucuronide + H2O -> 2-hydroxy-S-ibuprofen + D-glucuronate + H+  (cytosol)
   Genes: 411483.3.735_56.peg

11. 2-Hydroxy Carbamazepine Glucuronide beta-glucuronidase
   2-Hydroxy Carbamazepine Glucuronide + H2O -> 2-Hydroxycarbamazepine + D-glucuronate  (cytosol)
   Genes: 411483.3.735_56.peg

12. 2-Hydroxymetronidazole Glucuronide beta-glucuronidase
   2-Hydroxymetronidazole Glucuronide + H2O -> 2-Hydroxymetronidazole + D-glucuronate  (cytosol)
   Genes: 411483.3.735_56.peg

13. 3-hydroxy S-ibuprofen beta-glucuronidase
   3-hydroxy-S-ibuprofen-glucuronide + H2O -> 3-hydroxy-S-ibuprofen + D-glucuronate + H+  (cytosol)
   Genes: 411483.3.735_56.peg

14. 3-Hydroxy Carbamazepine Glucuronide beta-glucuronidase
   3-Hydroxy Carbamazepine Glucuronide + H2O -> 3-Hydroxycarbamazepine + D-glucuronate  (cytosol)
   Genes: 411483.3.735_56.peg

15. 3-Hydroxydesloratadine Glucuronide beta-glucuronidase
   3-Hydroxydesloratadine Glucuronide + H2O -> 3-Hydroxydesloratadine + D-glucuronate  (cytosol)
   Genes: 411483.3.735_56.peg

16. 3-Hydroxy N-Desethylamiodarone Glucuronide (3-Hydroxy_MDEA_Glc) (M15) beta-glucuronidase
   3-Hydroxy-N-desethylamiodarone Glucuronide (3-Hydroxy-MDEA-Glc) (M15) + H2O -> 3-Hydroxy-N-desethylamiodarone (3-Hydroxy-MDEA) (M8) + D-glucuronate  (cytosol)
   Genes: 411483.3.735_56.peg

17. 3-Hydroxymorphinan O-Glucuronide beta-glucuronidase
   3-Hydroxymorphinan O-Glucuronide + H2O -> 3-Hydroxymorphinan + D-glucuronate  (cytosol)
   Genes: 411483.3.735_56.peg

18. 4-Dehydroxytempol 1-O-Glucuronide beta-glucuronidase
   H2O + 4-Dehydroxytempol 1-O-Glucuronide -> D-glucuronate + 4-Dehydroxytempol  (cytosol)
   Genes: 411483.3.735_56.peg

19. 4-OH-midazolam-glucuronide beta-glucuronidase
   4-OH-midazolam-glucuronide + H2O -> 4-OH-midazolam + D-glucuronate  (cytosol)
   Genes: 411483.3.735_56.peg

20. 4-Hydroxydiclofenac Glucuronide beta-glucuronidase
   H2O + 4-Hydroxydiclofenac Glucuronide -> D-glucuronate + 4-Hydroxydiclofenac  (cytosol)
   Genes: 411483.3.735_56.peg

21. 4-Hydroxybenzyl Ketoprofen Glucuronide beta-glucuronidase
   H2O + 4-Hydroxybenzyl Ketoprofen Glucuronide -> D-glucuronate + 4-Hydroxybenzyl Ketoprofen  (cytosol)
   Genes: 411483.3.735_56.peg

22. 4-Hydroxy Levamisole Glucuronide beta-glucuronidase
   4-Hydroxy Levamisole Glucuronide + H2O -> 4-Hydroxy Levamisole (M1) + D-glucuronate  (cytosol)
   Genes: 411483.3.735_56.peg

23. 4-Hydroxymethamphetamine Glucuronide beta-glucuronidase
   H2O + 4-Hydroxymethamphetamine Glucuronide -> D-glucuronate + 4-Hydroxymethamphetamine  (cytosol)
   Genes: 411483.3.735_56.peg

24. 4-Hydroxypropranolol Glucuronide beta-glucuronidase
   4-Hydroxypropranolol Glucuronide + H2O -> 4-Hydroxypropanolol + D-glucuronate  (cytosol)
   Genes: 411483.3.735_56.peg

25. 4-Hydroxy Triazolam Glucuronide beta-glucuronidase
   4-Hydroxy Triazolam Glucuronide + H2O -> 4-Hydroxytriazolam + D-glucuronate  (cytosol)
   Genes: 411483.3.735_56.peg

26. 4-Hydroxyvoriconazole Glucuronide beta-glucuronidase
   H2O + 4-Hydroxyvoriconazole Glucuronide -> D-glucuronate + 4-Hydroxyvoriconazole  (cytosol)
   Genes: 411483.3.735_56.peg

27. 5-hydroxy-fluvastatin-glucuronide beta-glucuronidase
   5-hydroxy-fluvastatin-glucuronide + H2O -> 5-hydroxy-fluvastatin + D-glucuronate  (cytosol)
   Genes: 411483.3.735_56.peg

28. 5-Hydroxy-Sulfapyridine-O-Glucuronide beta-glucuronidase
   5-Hydroxy-Sulfapyridine-O-Glucuronide + H2O -> 5-Hydroxy-Sulfapyridine + D-glucuronate + H+  (cytosol)
   Genes: 411483.3.735_56.peg

29. 6-beta-OH-gliclazide-glucuronide beta-glucuronidase
   6-beta-OH-gliclazide-glucuronide + H2O -> 6-beta-OH-gliclazide + D-glucuronate  (cytosol)
   Genes: 411483.3.735_56.peg

30. 6-hydroxy-fluvastatin-glucuronide beta-glucuronidase
   6-hydroxy-fluvastatin-glucuronide + H2O -> 6-hydroxy-fluvastatin + D-glucuronate  (cytosol)
   Genes: 411483.3.735_56.peg

31. 7-beta-OH-gliclazide beta-glucuronidase
   7-beta-OH-gliclazide-glucuronide + H2O -> 7-beta-OH-gliclazide + D-glucuronate  (cytosol)
   Genes: 411483.3.735_56.peg

32. 7-hydroxy-Efavirenz Glucuronide beta-glucuronidase
   H2O + 7-hydroxy-Efavirenz Glucuronide -> D-glucuronate + 7-hydroxy-Efavirenz  (cytosol)
   Genes: 411483.3.735_56.peg

33. 8 14-Dihydroxyefavirenz Glucuronide beta-glucuronidase
   H2O + 8,14-Dihydroxyefavirenz Glucuronide -> D-glucuronate + 8,14-Dihydroxyefavirenz  (cytosol)
   Genes: 411483.3.735_56.peg

34. 8-hydroxy-Efavirenz Glucuronide beta-glucuronidase
   H2O + 8-hydroxy-Efavirenz Glucuronide -> D-glucuronate + 8-hydroxy-Efavirenz  (cytosol)
   Genes: 411483.3.735_56.peg

35. Acetaminophen glucuronide beta-glucuronidase
   Acetaminophen glucuronide + H2O -> Acetaminophen/ paracetamol + D-glucuronate  (cytosol)
   Genes: 411483.3.735_56.peg

36. Acetaminophen Glucuronide beta-glucuronidase
   Acetaminophen Glucuronide + H2O -> Acetaminophen/ paracetamol + D-glucuronate  (cytosol)
   Genes: 411483.3.735_56.peg

37. Acetyl 4-Aminobenzoylglycine Glucuronide beta-glucuronidase
   Acetyl 4-Aminobenzoylglycine Glucuronide + H2O -> Acetyl 4-Aminobenzoylglycine + D-glucuronate  (cytosol)
   Genes: 411483.3.735_56.peg

38. 4-Hydroxyalprazolam Glucuronide beta-glucuronidase
   4-Hydroxyalprazolam Glucuronide + H2O -> 4-Hydroxyalprazolam + D-glucuronate  (cytosol)
   Genes: 411483.3.735_56.peg

39. Alpha-Hydroxyalprazolam Glucuronide beta-glucuronidase
   Alpha-Hydroxyalprazolam Glucuronide + H2O -> Alpha-Hydroxyalprazolam + D-glucuronate  (cytosol)
   Genes: 411483.3.735_56.peg

40. Desmethylalfentanil Glucuronide (AM14 Glucuronide) beta-glucuronidase
   H2O + Desmethylalfentanil Glucuronide (AM14 Glucuronide) -> D-glucuronate + Desmethylalfentanil (AM14)  (cytosol)
   Genes: 411483.3.735_56.peg

41. AM1c-glucuronide (cyclosporine) beta-glucuronidase
   AM1c-glucuronide (cyclosporine) + H2O -> AM1c (cyclosporine) + D-glucuronate  (cytosol)
   Genes: 411483.3.735_56.peg

42. N-(4-Hydroxyphenyl)Propanamide Glucuronide (AM5 Glucuronide) beta-glucuronidase
   H2O + N-(4-Hydroxyphenyl)Propanamide Glucuronide (AM5 Glucuronide) -> D-glucuronate + N-(4-Hydroxyphenyl)Propanamide (AM5)  (cytosol)
   Genes: 411483.3.735_56.peg

43. Desmethylnoralfentanil Glucuronide (AM6 Glucuronide) beta-glucuronidase
   H2O + Desmethylnoralfentanil Glucuronide (AM6 Glucuronide) -> D-glucuronate + Desmethylnoralfentanil (AM6)  (cytosol)
   Genes: 411483.3.735_56.peg

44. Carboxylamiodarone Glucuronide (M19) beta-glucuronidase
   H2O + Carboxylamiodarone Glucuronide (M19) -> D-glucuronate + Carboxylamiodarone (M12)  (cytosol)
   Genes: 411483.3.735_56.peg

45. Amiodarone Glucuronide (M16) beta-glucuronidase
   H2O + Amiodarone Glucuronide (M16) -> D-glucuronate + Amiodarone  (cytosol)
   Genes: 411483.3.735_56.peg

46. Amantadine M6 Glucuronide beta-glucuronidase
   Amantadine M6 Glucuronide + H2O -> Oxidation Product Of M3 M6 + D-glucuronate  (cytosol)
   Genes: 411483.3.735_56.peg

47. 4-Aminobenzoylglycine Glucuronide beta-glucuronidase
   4-Aminobenzoylglycine Glucuronide + H2O -> 4-Aminobenzoylglycine + D-glucuronate  (cytosol)
   Genes: 411483.3.735_56.peg

48. Atorvastatin-acyl-glucuronide / G2 beta-glucuronidase
   Atorvastatin-acyl-glucuronide / G2 -> Atorvastatin-lactone + D-glucuronate  (cytosol)
   Genes: 411483.3.735_56.peg

49. Atorvastatin-ether-glucuronide -G1 beta-glucuronidase
   H2O + Atorvastatin-ether-glucuronide -G1 -> D-glucuronate + Atorvastatin acid  (cytosol)
   Genes: 411483.3.735_56.peg

50. Atorvastatin-lactone-ether-glucuronide / G3 beta-glucuronidase
   Atorvastatin-lactone-ether-glucuronide / G3 + H2O -> Atorvastatin-lactone + D-glucuronate  (cytosol)
   Genes: 411483.3.735_56.peg

51. Bis-(P-Hydroxy-Phenyl)-Pyridyl-2-Methane Glucuronide beta-glucuronidase
   Bis-(P-Hydroxy-Phenyl)-Pyridyl-2-Methane Glucuronide + H2O -> (Bis-(P-Hydroxyphenyl)-Pyridyl-2-Methane + D-glucuronate + H+  (cytosol)
   Genes: 411483.3.735_56.peg

52. BILR M10 beta-glucuronidase
   BILR M10 + H2O -> BILR 355 + D-glucuronate + H+  (cytosol)
   Genes: 411483.3.735_56.peg

53. BILR M12 beta-glucuronidase
   BILR M12 + H2O -> BILR M7 + D-glucuronate + H+  (cytosol)
   Genes: 411483.3.735_56.peg

54. BILR M15 beta-glucuronidase
   BILR M15 + H2O -> BILR M14 + D-glucuronate + H+  (cytosol)
   Genes: 411483.3.735_56.peg

55. BILR M16 beta-glucuronidase
   BILR M16 + H2O -> BILR 355 + D-glucuronate + H+  (cytosol)
   Genes: 411483.3.735_56.peg

56. Bosentan Glucuronide beta-glucuronidase
   H2O + Bosentan Glucuronide -> D-glucuronate + Bosentan  (cytosol)
   Genes: 411483.3.735_56.peg

57. Benzoic Acid Glucuronide beta-glucuronidase
   Benzoic Acid Glucuronide + H2O -> Benzoate + D-glucuronate + H+  (cytosol)
   Genes: 411483.3.735_56.peg

58. S-carboxy ibuprofen beta-glucuronidase
   S-carboxy ibuprofen glucuronide + H2O -> S-carboxy ibuprofen + D-glucuronate + H+  (cytosol)
   Genes: 411483.3.735_56.peg

59. Carbamazepine Glucuronide beta-glucuronidase
   Carbamazepine Glucuronide + H2O -> Carbamazepine + D-glucuronate  (cytosol)
   Genes: 411483.3.735_56.peg

60. CD6168 Glucuronide beta-glucuronidase
   CD6168 Glucuronide + H2O -> CD6168 + D-glucuronate + 2 H+  (cytosol)
   Genes: 411483.3.735_56.peg

61. Chloramphenicol 3-Glucuronide beta-glucuronidase
   Chloramphenicol 3-Glucuronide + H2O -> Chloramphenicol + D-glucuronate  (cytosol)
   Genes: 411483.3.735_56.peg

62. Chloramphenicol Microbiota nitroreduction
   Chloramphenicol + H+ + NADPH <-> H2O + NADP+ + Nitrosochloramphenicol  (cytosol)
   Genes: 411483.3.2048.peg or 411483.3.2540.peg

63. Carboxycelecoxib Glucuronide beta-glucuronidase
   Carboxycelecoxib Glucuronide + H2O -> Carboxycelecoxib + D-glucuronate + H+  (cytosol)
   Genes: 411483.3.735_56.peg

64. Celecoxib Glucuronide beta-glucuronidase
   Celecoxib Glucuronide + H2O -> Celecoxib + D-glucuronate  (cytosol)
   Genes: 411483.3.735_56.peg

65. Clopidogrel Acyl-Beta-D-Glucuronide beta-glucuronidase
   Clopidogrel Acyl-Beta-D-glucuronide + H2O -> Clopidogrel Carboxylic Acid + D-glucuronate  (cytosol)
   Genes: 411483.3.735_56.peg

66. Cerivastatin-M1-glucuronide beta-glucuronidase
   Cerivastatin-M1-glucuronide + H2O -> Cerivastatin-M1 + D-glucuronate  (cytosol)
   Genes: 411483.3.735_56.peg

67. Cerivastatin-M23-glucuronide beta-glucuronidase
   Cerivastatin-M23-glucuronide + H2O -> Cerivastatin-M23 + D-glucuronate  (cytosol)
   Genes: 411483.3.735_56.peg

68. Deaminated Amiodarone Glucuronide (M14) beta-glucuronidase
   Deaminated Amiodarone Glucuronide (M14) + H2O -> Deaminated Amiodarone (M5) + D-glucuronate  (cytosol)
   Genes: 411483.3.735_56.peg

69. Diclofenac Acyl Glucuronide beta-glucuronidase
   Diclofenac Acyl Glucuronide + H2O -> Diclofenac + D-glucuronate + H+  (cytosol)
   Genes: 411483.3.735_56.peg

70. Di-N-Desethylamiodarone Glucuronide Conjugate (DDEA_Glc) beta-glucuronidase
   Di-N-desethylamiodarone Glucuronide Conjugate (DDEA-Glc) + H2O -> Di-N-desethylamiodarone (DDEA) + D-glucuronate  (cytosol)
   Genes: 411483.3.735_56.peg

71. Desmethylastemozole Glucuronide beta-glucuronidase
   Desmethylastemozole Glucuronide + H2O -> Desmethylastemizole + D-glucuronate  (cytosol)
   Genes: 411483.3.735_56.peg

72. Digoxin 16-Glucuronide beta-glucuronidase
   Digoxin 16-Glucuronide + H2O -> Digoxin + D-glucuronate  (cytosol)
   Genes: 411483.3.735_56.peg

73. Deleobuvir Glucuronide beta-glucuronidase
   Deleobuvir Glucuronide + H2O -> Deleobuvir + D-glucuronate + 2 H+  (cytosol)
   Genes: 411483.3.735_56.peg

74. Donepezil Metabolite M11 beta-glucuronidase
   Donepezil Metabolite M11 + H2O -> 6-O-Desmethyldonepezil + D-glucuronate  (cytosol)
   Genes: 411483.3.735_56.peg

75. Donepezil Metabolite M12 beta-glucuronidase
   Donepezil Metabolite M12 + H2O -> 5-O-Desmethyl Donepezil + D-glucuronate  (cytosol)
   Genes: 411483.3.735_56.peg

76. Donepezil Metabolite M13 beta-glucuronidase
   Donepezil Metabolite M13 + H2O -> Donepezil Metabolite M9 + D-glucuronate  (cytosol)
   Genes: 411483.3.735_56.peg

77. Donepezil Metabolite M14 beta-glucuronidase
   Donepezil Metabolite M14 + H2O -> Donepezil Metabolite M9 + D-glucuronate  (cytosol)
   Genes: 411483.3.735_56.peg

78. Etravarine Dihydroxylated Glucuronide beta-glucuronidase
   H2O + Etravarine Dihydroxylated Glucuronide -> D-glucuronate + Etravarine Dihydroxylated (M4, M5, M6)  (cytosol)
   Genes: 411483.3.735_56.peg

79. Dihydroxyvoriconazole Glucuronide beta-glucuronidase
   Dihydroxyvoriconazole Glucuronide + H2O -> Dihydroxyvoriconazole + D-glucuronate + H+  (cytosol)
   Genes: 411483.3.735_56.peg

80. Dextrorphan O-Glucuronide beta-glucuronidase
   Dextrorphan O-Glucuronide + H2O -> Dextrorphan + D-glucuronate  (cytosol)
   Genes: 411483.3.735_56.peg

81. Efavirenz Glucuronide beta-glucuronidase
   H2O + Efavirenz Glucuronide -> D-glucuronate + Efavirenz  (cytosol)
   Genes: 411483.3.735_56.peg

82. Eltrombopag Glucuronide (M2) beta-glucuronidase
   Eltrombopag Glucuronide (M2) + H2O -> Eltrombopag + D-glucuronate + H+  (cytosol)
   Genes: 411483.3.735_56.peg

83. Eltrombopag M3 (Glucuronide Conjugate) beta-glucuronidase
   2 S-Adenosyl-L-homocysteine + Eltrombopag M3 (Glucuronide Conjugate) + 4 H+ + 2 NADH -> 2 S-Adenosyl-L-methionine + D-glucuronate + 2 NAD+ + Sb-611855 (Intermediate Of M3)  (cytosol)
   Genes: 411483.3.735_56.peg

84. Eltrombopag M4 (Glucuronide Conjugate) beta-glucuronidase
   Eltrombopag M4 (Glucuronide Conjugate) + H2O -> D-glucuronate + H+ + Sb-Y (Intermediate Of M4)  (cytosol)
   Genes: 411483.3.735_56.peg

85. Estradiol-17-glucuronide beta-glucuronidase
   17beta-estradiol 3-glucosiduronic acid + H2O -> Estradiol + D-glucuronate + H+  (cytosol)
   Genes: 411483.3.735_56.peg

86. Estriol-16-glucuronide beta-glucuronidase
   H2O + 16-Glucuronide-estriol -> Estriol + D-glucuronate  (cytosol)
   Genes: 411483.3.735_56.peg

87. Estrone-3-glucuronide beta-glucuronidase
   Estrone 3-glucosiduronic acid + H2O -> Estrone + D-glucuronate + H+  (cytosol)
   Genes: 411483.3.735_56.peg

88. Ezetimibe Glucuronide beta-glucuronidase
   Ezetimibe Glucuronide + H2O -> Ezetimibe + D-glucuronate  (cytosol)
   Genes: 411483.3.735_56.peg

89. Fluvstatin-glucuronide beta-glucuronidase
   Fluvstatin-glucuronide + H2O -> Fluvastatin + D-glucuronate  (cytosol)
   Genes: 411483.3.735_56.peg

90. Des-isopropyl-dihydro-fluvastatin-tetranor-glucuronide beta-glucuronidase
   Des-isopropyl-dihydro-fluvastatin-tetranor-glucuronide + H2O -> Des-isopropyl-dihydro-fluvastatin-tetranor + D-glucuronate + H+  (cytosol)
   Genes: 411483.3.735_56.peg

91. Glucuronide-conjugate of 3-methoxy-acetaminophen beta-glucuronidase
   H2O + Glucuronide-conjugate of 3-methoxy-acetaminophen -> D-glucuronate + 3-methoxy-acetaminophen  (cytosol)
   Genes: 411483.3.735_56.peg

92. Galantamine Glucuronide beta-glucuronidase
   Galantamine Glucuronide + H2O -> D-glucuronate + Galantamine  (cytosol)
   Genes: 411483.3.735_56.peg

93. Gemfibrozil 1-O-Beta-Glucuronide beta-glucuronidase
   Gemfibrozil 1-O-Beta-Glucuronide + H2O -> D-glucuronate + Gemfibrozil + H+  (cytosol)
   Genes: 411483.3.735_56.peg

94. M3 Glucuronide beta-glucuronidase
   M3 Glucuronide + H2O -> D-glucuronate + Gemfibrozil M3 (Benzoic Acid Metabolite) + H+  (cytosol)
   Genes: 411483.3.735_56.peg

95. M2 Glucuronide beta-glucuronidase
   M2 Glucuronide + H2O -> D-glucuronate + Gemfibrozil M2 (Benzyl Alcohol Metabolite) + H+  (cytosol)
   Genes: 411483.3.735_56.peg

96. M1 Glucuronide beta-glucuronidase
   M1 Glucuronide + H2O -> D-glucuronate + Gemfibrozil M1 (4-Ring Hydroxylated Metabolite) + H+  (cytosol)
   Genes: 411483.3.735_56.peg

97. Glucuronide-thiomethyl-acetaminophen conjugate beta-glucuronidase
   Glucuronide-thiomethyl-acetaminophen conjugate + H2O -> D-glucuronate + Thiomethyl-conjugate-acetaminophen  (cytosol)
   Genes: 411483.3.735_56.peg

98. Hesperetin 3 7-Diglucuronide beta-glucuronidase
   H2O + Hesperetin 3,7-Diglucuronide -> D-glucuronate + Hesperetin 7-O-Glucuronide (Aglycone Of Hesperidin)  (cytosol)
   Genes: 411483.3.735_56.peg

99. Hesperetin 7-O-Glucuronide (Aglycone Of Hesperidin) beta-glucuronidase
   H2O + Hesperetin 7-O-Glucuronide (Aglycone Of Hesperidin) -> D-glucuronate + Hesperetin  (cytosol)
   Genes: 411483.3.735_56.peg

100. Hesperetin 3 7-Diglucuronide beta-glucuronidase
   H2O + Hesperetin 3,7-Diglucuronide -> D-glucuronate + Hesperetin 3-O-Glucuronide (Aglycone Of Hesperidin)  (cytosol)
   Genes: 411483.3.735_56.peg

101. Hesperetin 3-O-Glucuronide (Aglycone Of Hesperidin) beta-glucuronidase
   H2O + Hesperetin 3-O-Glucuronide (Aglycone Of Hesperidin) -> D-glucuronate + Hesperetin  (cytosol)
   Genes: 411483.3.735_56.peg

102. Hesperetin 3-O-Glucuronide 7-Sulfate beta-glucuronidase
   H2O + Hesperetin 3-O-Glucuronide 7-Sulfate -> D-glucuronate + Hesperetin 7-O-Sulfate  (cytosol)
   Genes: 411483.3.735_56.peg

103. Hesperetin 7-O-Glucuronide 3-Sulfate beta-glucuronidase
   H2O + Hesperetin 7-O-Glucuronide 3-Sulfate -> D-glucuronate + Hesperetin 3-O-Sulfate  (cytosol)
   Genes: 411483.3.735_56.peg

104. Ibuprofen acyl glucuronide beta-glucuronidase
   H2O + Ibuprofen acyl glucuronide -> D-glucuronate + H+ + Ibuprofen-S  (cytosol)
   Genes: 411483.3.735_56.peg

105. Indomethacin Glucuronide beta-glucuronidase
   H2O + Indomethacin Glucuronide -> D-glucuronate + H+ + Indomethacin  (cytosol)
   Genes: 411483.3.735_56.peg

106. Indanyl Glucuronide M1 beta-glucuronidase
   H2O + Indanyl Glucuronide M1 -> D-glucuronate + H+ + Indinavir  (cytosol)
   Genes: 411483.3.735_56.peg

107. Isosorbide 5-Mononitrate 2-Beta-D-Glucuronide beta-glucuronidase
   H2O + Isosorbide 5-Mononitrate 2-Beta-D-glucuronide -> D-glucuronate + Isosorbide 5-Mononitrate  (cytosol)
   Genes: 411483.3.735_56.peg

108. Ketoprofen Glucuronide beta-glucuronidase
   H2O + Ketoprofen Glucuronide -> D-glucuronate + H+ + Ketoprofen (2-(3-Benzoylphenyl)Propionic Acid)  (cytosol)
   Genes: 411483.3.735_56.peg

109. Losartan-N1-glucuronide beta-glucuronidase
   H2O + Losartan-N1-glucuronide -> D-glucuronate + H+ + Losartan  (cytosol)
   Genes: 411483.3.735_56.peg

110. Losartan-M4 (glucuronide derivative) beta-glucuronidase
   H2O + Losartan-M4 (glucuronide derivative) -> D-glucuronate + H+ + Losartan-E3174/ losartan-M6  (cytosol)
   Genes: 411483.3.735_56.peg

111. Losartan-N2-glucuronide / Losartan-M7 beta-glucuronidase
   H2O + Losartan-N2-glucuronide / Losartan-M7 -> D-glucuronate + H+ + Losartan  (cytosol)
   Genes: 411483.3.735_56.peg

112. Midazolam-glucuronide beta-glucuronidase
   H2O + Midazolam-Glucuronide -> D-glucuronate + H+ + Midazolam  (cytosol)
   Genes: 411483.3.735_56.peg

113. Midazolam Glucuronide beta-glucuronidase
   H2O + Midazolam Glucuronide -> D-glucuronate + Midazolam  (cytosol)
   Genes: 411483.3.735_56.peg

114. Misonidazole Glucuronide beta-glucuronidase
   H2O + Misonidazole Glucuronide -> D-glucuronate + Misonidazole  (cytosol)
   Genes: 411483.3.735_56.peg

115. Morphine 3-Glucuronide beta-glucuronidase
   H2O + Morphine 3-Glucuronide -> D-glucuronate + Morphine  (cytosol)
   Genes: 411483.3.735_56.peg

116. Morphine 6-Glucuronide beta-glucuronidase
   H2O + Morphine 6-Glucuronide -> D-glucuronate + Morphine  (cytosol)
   Genes: 411483.3.735_56.peg

117. Metronidazole Beta-D-Glucuronide beta-glucuronidase
   H2O + Metronidazole Beta-D-glucuronide -> D-glucuronate + Metronidazole  (cytosol)
   Genes: 411483.3.735_56.peg

118. Nisoldipine (M5) Glucuronide beta-glucuronidase
   H2O + Nisoldipine (M5) Glucuronide -> D-glucuronate + H+ + Nisoldipine (M5)  (cytosol)
   Genes: 411483.3.735_56.peg

119. Norverapamil Glucuronide beta-glucuronidase
   H2O + H+ + Norverapamil Glucuronide -> D-glucuronate + Norverapamil  (cytosol)
   Genes: 411483.3.735_56.peg

120. N-Hydroxylated Phenacetin Glucuronide beta-glucuronidase
   N-Hydroxylated Phenacetin Glucuronide + H2O -> N-Hydroxylated Phenacetin + D-glucuronate  (cytosol)
   Genes: 411483.3.735_56.peg

121. O-Desmethylepigalantamine Glucuronide beta-glucuronidase
   H2O + O-Desmethylepigalantamine Glucuronide -> D-glucuronate + O-Desmethylepigalantamine  (cytosol)
   Genes: 411483.3.735_56.peg

122. O-Desmethylgalantamine Glucuronide beta-glucuronidase
   H2O + O-Desmethylgalantamine Glucuronide -> D-glucuronate + O-Desmethylgalantamine  (cytosol)
   Genes: 411483.3.735_56.peg

123. Etravarine Monohydroxylated Glucuronide (M7) beta-glucuronidase
   H2O + Etravarine Monohydroxylated Glucuronide (M7) -> D-glucuronate + H+ + Etravarine Monohydroxylated (M1, M2, M3)  (cytosol)
   Genes: 411483.3.735_56.peg

124. Phenobarbital O-Glucuronide beta-glucuronidase
   H2O + Phenobarbital O-Glucuronide -> D-glucuronate + P-Hydroxyphenobarbital  (cytosol)
   Genes: 411483.3.735_56.peg

125. 3-(3-Hydroxyphenyl)Propionate Glucuronide beta-glucuronidase
   H2O + 3-(3-Hydroxyphenyl)Propionate Glucuronide -> D-glucuronate + P-hydroxyphenylpropionic acid  (cytosol)
   Genes: 411483.3.735_56.peg

126. Phenacetin Glucuronide beta-glucuronidase
   H2O + Phenacetin Glucuronide -> N-Hydroxylated Phenacetin + D-glucuronate  (cytosol)
   Genes: 411483.3.735_56.peg

127. Probenecid Acyl Beta-D-Glucuronide beta-glucuronidase
   H2O + Probenecid Acyl Beta-D-glucuronide -> D-glucuronate + H+ + Probenecid  (cytosol)
   Genes: 411483.3.735_56.peg

128. Prontosil Glucuronide beta-glucuronidase
   H2O + Prontosil Glucuronide -> D-glucuronate + Prontosil  (cytosol)
   Genes: 411483.3.735_56.peg

129. Propranolol Glucuronide beta-glucuronidase
   H2O + Propranolol Glucuronide -> D-glucuronate + Propranolol  (cytosol)
   Genes: 411483.3.735_56.peg

130. Paroxetine Mii Glucuronide beta-glucuronidase
   H2O + Paroxetine Mii Glucuronide -> D-glucuronate + H+ + Paroxetine Mii  (cytosol)
   Genes: 411483.3.735_56.peg

131. Paroxetine Mi Glucuronide beta-glucuronidase
   H2O + Paroxetine Mi Glucuronide -> D-glucuronate + H+ + Paroxetine Mi  (cytosol)
   Genes: 411483.3.735_56.peg

132. Pitavastatin-glucuronide beta-glucuronidase
   H2O + Pitavastatin-glucuronide -> H+ + D-glucuronate + Pitavastatin  (cytosol)
   Genes: 411483.3.735_56.peg

133. Pravastatin glucuronide beta-glucuronidase
   H2O + Pravastatin glucuronide -> D-glucuronate + Pravastatin  (cytosol)
   Genes: 411483.3.735_56.peg

134. Lactam N-Glucuronide Of R406 beta-glucuronidase
   H2O + Lactam-N-glucuronide Of R406 -> D-glucuronate + R406  (cytosol)
   Genes: 411483.3.735_56.peg

135. Glucuronide R529 beta-glucuronidase
   H2O + Glucuronide R529 -> D-glucuronate + R529  (cytosol)
   Genes: 411483.3.735_56.peg

136. Regorafenib-glucuronide beta-glucuronidase
   H2O + Regorafenib-N-ß-glucuronide -> D-glucuronate + H+ + Regorafenib  (cytosol)
   Genes: 411483.3.735_56.peg

137. Repaglinide Acyl-Beta-D-Glucuronide beta-glucuronidase
   H2O + Repaglinide Acyl-Beta-D-glucuronide -> D-glucuronate + H+ + Repaglinide  (cytosol)
   Genes: 411483.3.735_56.peg

138. SKF 104557 Carbamyl Glucuronide beta-glucuronidase
   H2O + SKF 104557 Carbamyl Glucuronide -> CO2 + D-glucuronate + H+ + SKF 104557 (N-Despropyl Ropinirole)  (cytosol)
   Genes: 411483.3.735_56.peg

139. SKF 96990 Glucuronide beta-glucuronidase
   H2O + SKF 96990 Glucuronide -> D-glucuronate + SKF 96990  (cytosol)
   Genes: 411483.3.735_56.peg

140. SKF 89124 Glucuronide beta-glucuronidase
   H2O + SKF 89124 Glucuronide -> D-glucuronate + Hydroxy Ropinirole  (cytosol)
   Genes: 411483.3.735_56.peg

141. Rosuvastatin-glucuronide beta-glucuronidase
   H2O + Rosuvastatin-glucuronide -> H+ + D-glucuronate + Rosuvastatin  (cytosol)
   Genes: 411483.3.735_56.peg

142. SCH 488128 beta-glucuronidase
   H2O + SCH 488128 -> Ezetimibe + D-glucuronate  (cytosol)
   Genes: 411483.3.735_56.peg

143. SCH 57871 Glucuronide beta-glucuronidase
   H2O + SCH 57871 Glucuronide -> D-glucuronate + SCH 57871  (cytosol)
   Genes: 411483.3.735_56.peg

144. Nw 1689 Acyl Glucuronide beta-glucuronidase
   H2O + Nw 1689 Acyl Glucuronide -> D-glucuronate + H+ + Nw 1689 (N-Dealkylated Safinamide)  (cytosol)
   Genes: 411483.3.735_56.peg

145. Sulfathiazole Glucuronide beta-glucuronidase
   H2O + Sulfathiazole Glucuronide -> D-glucuronate + Sulfathiazole  (cytosol)
   Genes: 411483.3.735_56.peg

146. Simvastatin-acyl-glucuronide beta-glucuronidase
   H2O + Simvastatin-acyl-glucuronide -> D-glucuronate + H+ + Simvastatin dihydroxy acid form  (cytosol)
   Genes: 411483.3.735_56.peg

147. 2-Sulfamoylacetylphenol Glucuronide beta-glucuronidase
   H2O + 2-Sulfamoylacetylphenol Glucuronide -> D-glucuronate + 2-Sulfamoylacetylphenol  (cytosol)
   Genes: 411483.3.735_56.peg

148. SN38 glucuronide beta-glucuronidase
   H2O + SN38 glucuronide -> D-glucuronate + SN-38  (cytosol)
   Genes: 411483.3.735_56.peg

149. Sulfinpyrazone Glucuronide beta-glucuronidase
   H2O + Sulfinpyrazone Glucuronide -> D-glucuronate + Sulfinpyrazone + H+  (cytosol)
   Genes: 411483.3.735_56.peg

150. Sulfinpyrazone Sulfone Glucuronide beta-glucuronidase
   H2O + Sulfinpyrazone Sulfone Glucuronide -> D-glucuronate + Sulfinpyrazone Sulfone + H+  (cytosol)
   Genes: 411483.3.735_56.peg

151. Sitagliptin M3 (Ether Glucuronide Conjugate Of A Hydroxylated Derivative) beta-glucuronidase
   H2O + Sitagliptin M3 (Ether Glucuronide Conjugate Of A Hydroxylated Derivative) -> D-glucuronate + Sitagliptin  (cytosol)
   Genes: 411483.3.735_56.peg

152. Sitagliptin M4 (N-Carbomyl Glucuronide Conjugate) beta-glucuronidase
   H2O + H+ + Sitagliptin M4 (N-Carbomyl Glucuronide Conjugate) -> CO2 + D-glucuronate + Sitagliptin  (cytosol)
   Genes: 411483.3.735_56.peg

153. S-4-Hydroxywarfarin Glucuronate beta-glucuronidase
   S-4-Hydroxywarfarin Glucuronate + H2O -> S-4-Hydroxywarfarin + D-glucuronate + 2 H+  (cytosol)
   Genes: 411483.3.735_56.peg

154. S-6-Hydroxywarfarin Glucuronate beta-glucuronidase
   S-6-Hydroxywarfarin Glucuronate + H2O -> S-6-Hydroxywarfarin + D-glucuronate + 2 H+  (cytosol)
   Genes: 411483.3.735_56.peg

155. N-(2-Methyl-3-Chlorophenyl)-Anthranilic Acid beta-glucuronidase
   H2O + N-(2-Methyl-3-Chlorophenyl)-Anthranilic Acid -> D-glucuronate + H+ + Tolfenamic Acid  (cytosol)
   Genes: 411483.3.735_56.peg

156. Troglitazone Glucuronide beta-glucuronidase
   H2O + Troglitazone Glucuronide -> D-glucuronate + Troglitazone  (cytosol)
   Genes: 411483.3.735_56.peg

157. N-(2-Hydroxymethyl-3-Chlorophenyl)-Anthranilic Acid beta-glucuronidase
   H2O + Tolfenamic acid M1 -> D-glucuronate + H+ + Tolfenamic Acid 2  (cytosol)
   Genes: 411483.3.735_56.peg

158. N-(2-Hydroxymethyl-3-Chloro-4-Hydroxyphenyl)-Anthranilic Acid beta-glucuronidase
   H2O + Tolfenamic acid M2 -> D-glucuronate + H+ + Tolfenamic Acid 2A  (cytosol)
   Genes: 411483.3.735_56.peg

159. N-(2-Formyl-3-Chlorophenyl) Anthranilic Acid beta-glucuronidase
   H2O + Tolfenamic acid M3 -> D-glucuronate + H+ + Tolfenamic Acid 3  (cytosol)
   Genes: 411483.3.735_56.peg

160. Tolfenamic Acid M4A beta-glucuronidase
   H2O + Tolfenamic Acid M4A -> D-glucuronate + H+ + Tolfenamic Acid 1A  (cytosol)
   Genes: 411483.3.735_56.peg

161. N-(2-Methyl-3- Chloro-4-Hydroxyphenyl)-Anthranilic Acid beta-glucuronidase
   H2O + Tolfenamic acid M4 -> D-glucuronate + H+ + Tolfenamic Acid 1A  (cytosol)
   Genes: 411483.3.735_56.peg

162. Tolfenamic Acid M5A beta-glucuronidase
   H2O + Tolfenamic Acid M5A -> D-glucuronate + Tolfenamic Acid 1B  (cytosol)
   Genes: 411483.3.735_56.peg

163. Tolfenamic Acid M5B beta-glucuronidase
   H2O + Tolfenamic Acid M5B -> D-glucuronate + Tolfenamic acid M5  (cytosol)
   Genes: 411483.3.735_56.peg

164. N-(2-Methyl-3-Chloro-5-Hydroxyphenyl)-Anthranilic Acid beta-glucuronidase
   H2O + Tolfenamic acid M5 -> D-glucuronate + H+ + Tolfenamic Acid 1B  (cytosol)
   Genes: 411483.3.735_56.peg

165. N-(2-Carboxy-3-Chlorophenyl)-Anthranilic Acid beta-glucuronidase
   H2O + Tolfenamic acid M6 -> D-glucuronate + H+ + Tolfenamic Acid 4  (cytosol)
   Genes: 411483.3.735_56.peg

166. N-(2-Methyl-3-Chloro-4-Metoxyphenyl)-Anthranilic Acid beta-glucuronidase
   H2O + Tolfenamic acid M9 -> D-glucuronate + H+ + Tolfenamic Acid 1X  (cytosol)
   Genes: 411483.3.735_56.peg

167. Telmisartan Glucuronide beta-glucuronidase
   H2O + Telmisartan Glucuronide -> D-glucuronate + H+ + Telmisartan  (cytosol)
   Genes: 411483.3.735_56.peg

168. Tolcapone N-Acetyl Amino Glucuronide beta-glucuronidase
   H2O + Tolcapone-N-acetyl Amino Glucuronide -> D-glucuronate + Tolcapone-N-acetyl Amino Metabolite  (cytosol)
   Genes: 411483.3.735_56.peg

169. Tolcapone Amine Glucuronide beta-glucuronidase
   H2O + Tolcapone Amine Glucuronide -> D-glucuronate + Tolcapone Amine Derivative  (cytosol)
   Genes: 411483.3.735_56.peg

170. Tolcapone 3-Beta-D-Glucuronide beta-glucuronidase
   H2O + Tolcapone 3-Beta-D-glucuronide -> D-glucuronate + Tolcapone  (cytosol)
   Genes: 411483.3.735_56.peg

171. Tempol 1-O-Glucuronide And 4-O-Glucoside beta-glucuronidase
   H2O + Tempol 1-O-Glucuronide And 4-O-Glucoside -> D-glucuronate + H+ + Tempol 4-O-Glucoside  (cytosol)
   Genes: 411483.3.735_56.peg

172. Tempol 4-O-Glucuronide beta-glucuronidase
   H2O + Tempol 4-O-Glucuronide -> D-glucuronate + H+ + Tempol Hydroxylamine  (cytosol)
   Genes: 411483.3.735_56.peg

173. Thiomethyl-sulphoxide-acetaminophen-glucuronide beta-glucuronidase
   H2O + Thiomethyl-sulphoxide-acetaminophen-glucuronide -> D-glucuronate + Thiomethyl-sulphoxide-conjugate-acetaminophen  (cytosol)
   Genes: 411483.3.735_56.peg

Genes: 411483.3.2048.peg, 411483.3.2540.peg, 411483.3.570.peg, 411483.3.2386.peg, 411483.3.145_8.peg, 411483.3.735_56.peg